One subsystem of zebraGEM2_model (sysbiolux/IDARE-QuickStart), a genome-scale metabolic model of an organism or community that the file does not name: 5 reactions and 9 genes.
The model file names no subsystems; reactions are grouped by the subsystem or pathway that their identifiers have in BiGG, VMH, KEGG or MetaCyc, so a group may be only a fragment of its pathway.

reaction | equation | compartment | EC | gene rule | PMID
[endoplasmic reticulum membrane] | Protein serine + UDP-D-xylose => D-Xylosylprotein + UDP | endoplasmic reticulum lumen | - | xylt2 or xylt1 | -
[Golgi] | UDPgalactose + D-Xylosylprotein => [(Gal)1 (Xyl)1 (Ser)1'] + UDP | Golgi apparatus lumen | - | b4galt7 | -
[Golgi] | [(Gal)1 (Xyl)1 (Ser)1'] + UDPgalactose => (Gal)2-Xyl-L-Ser (protein) + UDP | Golgi apparatus lumen | 2.4.1.134 | b3galt6 | -
[Golgi membrane] | (Gal)2-Xyl-L-Ser (protein) + UDP-D-glucuronate => beta-D-Glucuronyl-1,3-D-galactosylproteoglycan + UDP | Golgi apparatus lumen | - | b3gat3 or b3gat1a or b3gat2 | -
[Golgi membrane] | beta-D-Glucuronyl-1,3-D-galactosylproteoglycan + UDP-N-acetyl-D-galactosamine => [(Gal)2 (GalNAc)1 (GlcA)1 (Xyl)1 (Ser)1'] + UDP | Golgi apparatus lumen | - | csgalnact1a or csgalnact2 | -

Subsystem: Chondroitin / heparan sulfate biosynthesis